A KEGG organism pathway
Organism: Brachybacterium sp. GU-2 (Prokaryotes > Bacteria > Actinomycetota > Brachybacterium)
Derived from the reference map by orthology, which does not show that the pathway is active here.

Reactions
* L-Glutamate => L-Glutamyl 5-phosphate. ATP + L-Glutamate <=> ADP + L-Glutamyl 5-phosphate (R00239, EC 2.7.2.11). Catalysed by glutamate 5-kinase: proB (RBL05_07695).
* L-Glutamyl 5-phosphate => L-Glutamate 5-semialdehyde. L-Glutamate 5-semialdehyde + Orthophosphate + NADP+ <=> L-Glutamyl 5-phosphate + NADPH + H+ (R03313, EC 1.2.1.41). Catalysed by glutamate-5-semialdehyde dehydrogenase: RBL05_07685.

This pathway is Carbapenem biosynthesis - Brachybacterium sp. GU-2.
KEGG pathway brac00332
Class: Metabolism > Biosynthesis of other secondary metabolites

Carbapenems are broad-spectrum beta-lactam antibiotics, which are often considered as the antibiotics of last resort. A naturally occurring carbapenem, thienamycin, was first discovered in Streptomyces cattleya. This diagram shows how a simple carbapenem, carbapenem-3-carboxylate, is synthesized from malonyl-CoA and pyrroline-5-carboxylate. For structurally complex carbapenems, such as thienamycin, olivanic acid, epi-thienamycin and carbapenems of the OA-6129 group, uncertainty remains about the mechanism and timing for the inversion of the C-5 carbapenam bridgehead, the desaturation of the C-2/C-3 bond and the attachment of the C-2 and C-6 side chains.
